Fatty acid degradation in an organism or community that the file does not name
Subsystem of cmtKEGGModel (sysbiomics/Cordyceps_militaris-GEM), a genome-scale metabolic model of an organism or community that the file does not name. It holds 12 reactions and 28 genes.

reaction | equation | compartment | EC | gene rule | PMID
Acetyl-CoA:acetyl-CoA C-acetyltransferase | 2 Acetyl-CoA ⇌ CoA + Acetoacetyl-CoA | system | 2.3.1.9 | (CCM_05367) or (CCM_07659) | -
butanoyl-CoA:electron-transfer flavoprotein 2,3-oxidoreductase | FAD + Butanoyl-CoA ⇌ Crotonoyl-CoA + FADH2 | system | 1.3.3.6, 1.3.8.1, 1.3.8.7, 1.3.99.- | (CCM_00006) or (CCM_00678) or (CCM_01908) or (CCM_03146) or (CCM_03805) or (CCM_05293) or (CCM_07749) | -
(S)-3-hydroxybutanoyl-CoA hydro-lyase | (S)-3-Hydroxybutanoyl-CoA ⇌ H2O + Crotonoyl-CoA | system | 4.2.1.17 | (CCM_01474) or (CCM_01647) or (CCM_09276) | -
palmitoyl-CoA:electron-transfer flavoprotein 2,3-oxidoreductase | FAD + Palmitoyl-CoA ⇌ FADH2 + trans-Hexadec-2-enoyl-CoA | system | 1.3.3.6, 1.3.8.7, 1.3.8.8, 1.3.8.9 | (CCM_00678) or (CCM_01908) or (CCM_03146) or (CCM_03805) or (CCM_05293) or (CCM_07749) | -
glutaryl-CoA:electron-transfer flavoprotein 2,3-oxidoreductase (decarboxylating) | FAD + Glutaryl-CoA → CO2 + Crotonoyl-CoA + FADH2 | system | 1.3.8.6 | CCM_01359 | -
octanoyl-CoA:electron-transfer flavoprotein 2-oxidoreductase | FAD + Octanoyl-CoA ⇌ FADH2 + trans-Oct-2-enoyl-CoA | system | 1.3.3.6, 1.3.8.7, 1.3.8.8, 1.3.99.- | (CCM_00678) or (CCM_01908) or (CCM_03146) or (CCM_03805) or (CCM_05293) or (CCM_07749) | -
lauroyl-CoA:electron-transfer flavoprotein 2,3-oxidoreductase | FAD + Lauroyl-CoA ⇌ FADH2 + 2-trans-Dodecenoyl-CoA | system | 1.3.3.6, 1.3.8.7, 1.3.8.8, 1.3.99.- | (CCM_00678) or (CCM_01908) or (CCM_03146) or (CCM_03805) or (CCM_05293) or (CCM_07749) | -
tetradecanoyl-CoA:electron-transfer flavoprotein 2,3-oxidoreductase | FAD + Tetradecanoyl-CoA ⇌ FADH2 + trans-Tetradec-2-enoyl-CoA | system | 1.3.3.6, 1.3.8.7, 1.3.8.8, 1.3.8.9 | (CCM_00678) or (CCM_01908) or (CCM_03146) or (CCM_03805) or (CCM_05293) or (CCM_07749) | -
Fatty acid,reduced-flaboprotein:oxygen oxidoreductase (RH-hydroxylating or -epoxidizing) | Oxygen + Fatty acid + [Reduced NADPH---hemoprotein reductase] → H2O + [Oxidized NADPH---hemoprotein reductase] + alpha-Hydroxy fatty acid | system | 1.14.14.1 | (CCM_00610) or (CCM_02084) or (CCM_02839) or (CCM_02979) or (CCM_04659) or (CCM_04719) or (CCM_04971) or (CCM_05306) or (CCM_06068) or (CCM_06765) or (CCM_07376) or (CCM_07929) or (CCM_08310) | -
hexanoyl-CoA:electron-transfer flavoprotein 2,3-oxidoreductase | FAD + Hexanoyl-CoA ⇌ FADH2 + trans-Hex-2-enoyl-CoA | system | 1.3.3.6, 1.3.8.1, 1.3.8.7, 1.3.8.8 | (CCM_00006) or (CCM_00678) or (CCM_01908) or (CCM_03146) or (CCM_03805) or (CCM_05293) or (CCM_07749) | -
decanoyl-CoA:electron-transfer flavoprotein 2,3-oxidoreductase | FAD + Decanoyl-CoA ⇌ FADH2 + trans-Dec-2-enoyl-CoA | system | 1.3.3.6, 1.3.8.7, 1.3.8.8, 1.3.99.- | (CCM_00678) or (CCM_01908) or (CCM_03146) or (CCM_03805) or (CCM_05293) or (CCM_07749) | -
cis,cis-3,6-Dodecadienoyl-CoA delta3-cis-delta2-trans-isomerase | cis,cis-3,6-Dodecadienoyl-CoA ⇌ trans,cis-Lauro-2,6-dienoyl-CoA | system | 5.3.3.8 | (CCM_01892) or (CCM_07290) | -

Genes: CCM_05367, CCM_07659, CCM_00006, CCM_00678, CCM_01908, CCM_03146, CCM_03805, CCM_05293, CCM_07749, CCM_01359, CCM_01474, CCM_01647, CCM_09276, CCM_00610, CCM_02084, CCM_02839, CCM_02979, CCM_04659, CCM_04719, CCM_04971, CCM_05306, CCM_06068, CCM_06765, CCM_07376, CCM_07929, CCM_08310, CCM_01892, CCM_07290